Cardiolipin Biosynthesis CL(22:5(7Z,10Z,13Z,16Z,19Z)/18:4(6Z,9Z,12Z,15Z)/22:6(4Z,7Z,10Z,13Z,16Z,19Z)/22:5(4Z,7Z,10Z,13Z,16Z)) (SMP0245019)

Organism: Homo sapiens
Category: Metabolite Pathway / Metabolic

Description:
Cardiolipin (CL) is an important component of the inner mitochondrial membrane where it constitutes about 20% of the total lipid composition. It is essential for the optimal function of numerous enzymes that are involved in mitochondrial energy metabolism (Wikipedia). Cardiolipin biosynthesis occurs mainly in the mitochondria, but there also exists an alternative synthesis route for CDP-diacylglycerol that takes place in the endoplasmic reticulum. This second route may supplement this pathway. All membrane-localized enzymes are coloured dark green in the image. First, dihydroxyacetone phosphate (or glycerone phosphate) from glycolysis is used by the cytosolic enzyme glycerol-3-phosphate dehydrogenase [NAD(+)] to synthesize sn-glycerol 3-phosphate. Second, the mitochondrial outer membrane enzyme glycerol-3-phosphate acyltransferase esterifies an acyl-group to the sn-1 position of sn-glycerol 3-phosphate to form 1-acyl-sn-glycerol 3-phosphate (lysophosphatidic acid or LPA). Third, the enzyme 1-acyl-sn-glycerol-3-phosphate acyltransferase converts LPA into phosphatidic acid (PA or 1,2-diacyl-sn-glycerol 3-phosphate) by esterifying an acyl-group to the sn-2 position of the glycerol backbone. PA is then transferred to the inner mitochondrial membrane to continue cardiolipin synthesis. Fourth, magnesium-dependent phosphatidate cytidylyltransferase catalyzes the conversion of PA into CDP-diacylglycerol. Fifth, CDP-diacylglycerol--glycerol-3-phosphate 3-phosphatidyltransferase synthesizes phosphatidylglycerophosphate (PGP). Sixth, phosphatidylglycerophosphatase and protein-tyrosine phosphatase dephosphorylates PGP to form phosphatidylglycerol (PG). Last, cardiolipin synthase catalyzes the synthesis of cardiolipin by transferring a phosphatidyl group from a second CDP-diacylglycerol to PG. It requires a divalent metal cation cofactor.

Reactions among these elements:
1. Dihydroxyacetone phosphate + NADH => Glycerol 3-phosphate + NAD; catalysed by Glycerol-3-phosphate dehydrogenase [NAD(+)], cytoplasmic (GPD1)
2. Clupanodonoyl-CoA + Glycerol 3-phosphate => Coenzyme A + LysoPA(22:5(7Z,10Z,13Z,16Z,19Z)/0:0); catalysed by Glycerol-3-phosphate acyltransferase (GPAM)

Proteins:
Glycerol-3-phosphate dehydrogenase [NAD(+)], cytoplasmic (GPD1, P21695); 1-Acyl-sn-glycerol-3-phosphate acyltransferase epsilon (AGPAT5, Q9NUQ2); Phosphatidate cytidylyltransferase 2 (CDS2, O95674); CDP-diacylglycerol--glycerol-3-phosphate 3-phosphatidyltransferase, mitochondrial (PGS1, Q32NB8); Phosphatidylglycerophosphatase and protein-tyrosine phosphatase 1 (PTPMT1, Q8WUK0); Cardiolipin synthase (CRLS1, Q9UJA2); Glycerol-3-phosphate acyltransferase

Genes in the diagram:
GPAM

Metabolites:
CDP-DG(22:6(4Z,7Z,10Z,13Z,16Z,19Z)/22:5(4Z,7Z,10Z,13Z,16Z)); Clupanodonoyl-CoA; Coenzyme A; Cytidine monophosphate; Cytidine triphosphate; Dihydroxyacetone phosphate; Glycerol 3-phosphate; Hydrogen Ion; LysoPA(22:5(7Z,10Z,13Z,16Z,19Z)/0:0); NAD; NADH; PA(22:5(7Z,10Z,13Z,16Z,19Z)/18:4(6Z,9Z,12Z,15Z)); PG(16:0/16:0); Phosphate; Pyrophosphate; Stearidonoyl-CoA; Water

References:
PMID 16678169, PMID 21173190, PMID 22409430, PMID 16460752, PMID 24549054, PMID 7772607, PMID 14702039, PMID 17974005